One subsystem of AGORA 1.03 Methanosphaera stadtmanae DSM 3091, a genome-scale metabolic model of Methanosphaera stadtmanae DSM 3091: 23 reactions and 16 genes.

reaction | equation | compartment | EC | gene rule | PMID
dihydroxy-acid dehydratase (2,3-dihydroxy-3-methylbutanoate) | (R)-2,3-Dihydroxy-3-methylbutanoate → 3-methyl-2-oxobutanoate + H2O | cytosol | 4.2.1.9 | g.948.peg.623 | -
3-methyl-2-oxobutanoate synthase | 3-Carboxy-3-hydroxy-4-methylpentanoate + CoA + H+ ⇌ 3-methyl-2-oxobutanoate + Acetyl-CoA + H2O | cytosol | - | g.948.peg.435 or g.948.peg.739 | -
2-oxoisovalerate dehydrogenase (acylating; 3-methyl-2-oxobutanoate) | 3-methyl-2-oxobutanoate + CoA + NAD+ → CO2 + isobutyryl-CoA(4-) + NADH | cytosol | 1.2.1.25 | - | -
Valine Transaminase | 2-Oxoglutarate + L-valine ⇌ 3-methyl-2-oxobutanoate + L-glutamate(1-) | cytosol | 2.6.1.42, 2.6.1.6 | g.948.peg.300 | -
Isoleucine Transaminase | 2-Oxoglutarate + L-isoleucine ⇌ 3-methyl-2-oxopentanoate + L-glutamate(1-) | cytosol | 2.6.1.42 | g.948.peg.300 | -
2-oxoisovalerate dehydrogenase (acylating; 3-methyl-2-oxopentanoate) | 3-methyl-2-oxopentanoate + CoA + NAD+ → 2-methylbutanoyl-CoA(4-) + CO2 + NADH | cytosol | 1.2.1, 1.2.1.25 | - | -
Leucine Transaminase | 2-Oxoglutarate + L-leucine ⇌ 4-methyl-2-oxopentanoate + L-glutamate(1-) | cytosol | 2.6.1.42, 2.6.1.6, 2.6.1.67 | 339860.6.peg.16 | -
2-oxoisovalerate dehydrogenase (acylating; 4-methyl-2-oxopentaoate) | 4-methyl-2-oxopentanoate + CoA + NAD+ ⇌ CO2 + Isovaleryl-CoA + NADH | cytosol | 1.2.1, 1.2.1.25 | - | -
citramalate synthase | Acetyl-CoA + H2O + pyruvate → (R)-2-Methylmalate + CoA + H+ | cytosol | - | g.948.peg.435 | -
3 hydroxyisobutyrate dehydrogenase | 3-hydroxy-2-methylpropanoate + NAD+ → 2-methyl-3-oxopropanoate + H+ + NADH | cytosol | - | g.948.peg.1350 | -
3-isopropylmalate dehydrogenase (EC 1.1.1.85) | 3-Carboxy-2-hydroxy-4-methylpentanoate + NAD+ ⇌ 3-Carboxy-4-methyl-2-oxopentanoate + H+ + NADH | cytosol | - | g.948.peg.183 | -
3-isopropylmalate dehydratase | 3-Carboxy-2-hydroxy-4-methylpentanoate ⇌ 2-Isopropylmaleate + H2O | cytosol | 4.2.1.33 | g.948.peg.421 and g.948.peg.306 | -
2-isopropylmalate hydratase | 2-Isopropylmaleate + H2O ⇌ 3-Carboxy-3-hydroxy-4-methylpentanoate | cytosol | 4.2.1.33 | (g.948.peg.882 or g.948.peg.306) and (g.948.peg.421 or g.948.peg.550) | -
ketol-acid reductoisomerase (2,3-dihydroxy-3-methylbutanoate) | (R)-2,3-Dihydroxy-3-methylbutanoate + NADP+ ⇌ (S)-2-Acetolactate + H+ + NADPH | cytosol | 1.1.1.383, 1.1.1.86 | g.948.peg.226 | -
2-Acetolactate pyruvate-lyase (carboxylating) | (S)-2-Acetolactate + Thiamine diphosphate ⇌ Hydroxy ethyl Thiamin diphosphate + pyruvate | cytosol | 2.2.1.6 | (g.948.peg.962 and g.948.peg.39) or (g.948.peg.213 and g.948.peg.380) | -
(S)-2-Aceto-2-hydroxybutanoate pyruvate-lyase (carboxylating) | 2-Oxobutanoate + Hydroxy ethyl Thiamin diphosphate ⇌ (S)-2-Aceto-2-hydroxybutanoate + Thiamine diphosphate | cytosol | - | (g.948.peg.962 and g.948.peg.39) or (g.948.peg.213 and g.948.peg.380) | -
(S)-2-Aceto-2-hydroxybutanoate isomerase | (S)-2-Aceto-2-hydroxybutanoate ⇌ (R)-3-Hydroxy-3-methyl-2-oxopentanoate | cytosol | - | g.948.peg.226 | -
(R)-2,3-Dihydroxy-3-methylpentanoate:NADP+ oxidoreductase | (R)-2,3-Dihydroxy-3-methylpentanoate + NADP+ ⇌ (R)-3-Hydroxy-3-methyl-2-oxopentanoate + H+ + NADPH | cytosol | - | g.948.peg.226 | -
ketol-acid reductoisomerase (2-Acetolactate) | (S)-2-Aceto-2-hydroxybutanoate + H+ + NADPH ⇌ (R)-2,3-Dihydroxy-3-methylpentanoate + NADP+ | cytosol | 1.1.1.86 | g.948.peg.226 | -
Dihydroxy-acid dehydratase (2,3-dihydroxy-3-methylpentanoate) | (R)-2,3-Dihydroxy-3-methylpentanoate → 3-methyl-2-oxopentanoate + H2O | cytosol | 4.2.1.9 | g.948.peg.623 | -
pyruvatethiamin diphosphate acetaldehydetransferase | H+ + pyruvate + Thiamine diphosphate → CO2 + Hydroxy ethyl Thiamin diphosphate | cytosol | - | (g.948.peg.962 and g.948.peg.39) or (g.948.peg.213 and g.948.peg.380) | -
(S)-2-Acetolactate isomerase | (S)-2-Acetolactate ⇌ 2-Oxo-3-hydroxyisovalerate | cytosol | - | g.948.peg.226 | -
ketol-acid reductoisomerase (2,3-dihydroxy-3-methylbutanoate) | (R)-2,3-Dihydroxy-3-methylbutanoate + NADP+ ⇌ 2-Oxo-3-hydroxyisovalerate + H+ + NADPH | cytosol | - | g.948.peg.226 | -

Genes: g.948.peg.226, g.948.peg.435, g.948.peg.739, g.948.peg.962, g.948.peg.39, g.948.peg.213, g.948.peg.380, g.948.peg.623, g.948.peg.1350, g.948.peg.300, g.948.peg.183, g.948.peg.421, g.948.peg.306, g.948.peg.882, g.948.peg.550, 339860.6.peg.16

Subsystem: Valine, leucine, and isoleucine metabolism